One subsystem of AGORA2 Streptococcus sanguinis SK405, a genome-scale metabolic model of Streptococcus sanguinis SK405, version 2.01: 6 reactions and 9 genes.

reaction | equation | compartment | EC | gene rule | PMID
S-Alkyl-L-cysteine S-oxide alkyl-sulfenate-lyase | S-Alkyl-L-cysteine S-oxide ⇌ 2-aminoacrylic acid + Alkyl sulfenate | cytosol | - | HMPREF9390_RS08395 | -
2-mercaptoethanesulfonate,acetoacetate:NADP+ oxidoreductase | Acetoacetate + Coenzyme M + NADP+ ⇌ CO2 + NADPH + 2-(2-Oxopropylthio)ethanesulfonate | cytosol | - | WP_002901302.1 | -
S-Methyl-3-phospho-1-thio-D-glycerate phosphohydrolase | H2O + S-Methyl-3-phospho-1-thio-D-glycerate ⇌ H+ + S-Methyl-1-thio-D-glycerate + phosphate | cytosol | - | DQM63_RS11410 [WP_002899541.1] or HMPREF9390_RS10855 | -
Thioredoxin reductase (EC 1.8.1.9) | H+ + NADPH + Oxidized thioredoxin ⇌ NADP+ + Reduced thioredoxin | cytosol | 1.8.1.9 | HMPREF9390_RS05570 or HMPREF9390_RS01725 | -
Thiosulfate thiol sulfurtransferase | 2 Reduced glutathione + thiosulfate(2-) ⇌ Oxidized glutathione + Hydrogen sulfide + Sulfite | cytosol | - | DQM63_RS02080 [WP_002902440.1] or WP_002900306.1 or HMPREF9390_RS07440 | -
Hydrogen sulfide oxidation | Hydrogen sulfide + 2 O2 → 2 H+ + sulfate | cytosol | - | - | -

Genes: HMPREF9390_RS08395, WP_002901302.1, DQM63_RS11410, HMPREF9390_RS10855, HMPREF9390_RS05570, HMPREF9390_RS01725, DQM63_RS02080, WP_002900306.1, HMPREF9390_RS07440

Subsystem: Sulfur metabolism